One subsystem of Path2Models BMID000000141330, a genome-scale metabolic model of Aromatoleum aromaticum (strain EbN1): 31 reactions and 42 genes.
The model assigns no subsystems; reactions are grouped by the KEGG pathway of their KEGG reaction, so a group may be only a fragment of its pathway. Arrows are two-way because the pipeline did not curate directions.

1. UDP-glucose 4-epimerase, EC 5.1.3.2
   UDP-D-glucose(2-) ⇌ UDP-alpha-D-galactose  (intracellular)
   Genes: ebA3856 or MetaCyc_GJTA_2206_MONOMER

2. UTP:alpha-D-galactose-1-phosphate uridylyltransferase, EC 2.7.7.10
   H(+) + diphosphate(3-) + UDP-alpha-D-galactose ⇌ H(+) + UTP (3-) + alpha-D-galactose 1-phosphate(2-)  (intracellular)
   Genes: MetaCyc_GJTA_3697_MONOMER

3. UDP-glucose:alpha-D-galactose-1-phosphate uridylyltransferase, EC 2.7.7.12
   alpha-D-galactose 1-phosphate(2-) + UDP-D-glucose(2-) ⇌ alpha-D-glucose 1-phosphate(2-) + UDP-alpha-D-galactose  (intracellular)

4. alpha-D-Glucose 1-phosphate 1,6-phosphomutase, EC 5.4.2.10, 5.4.2.2, 5.4.2.5, 5.4.2.6, 5.4.2.8
   alpha-D-glucose 6-phosphate(2-) ⇌ alpha-D-glucose 1-phosphate(2-)  (intracellular)
   Genes: ebA996 or MetaCyc_GJTA_541_MONOMER

5. UTP:alpha-D-glucose-1-phosphate uridylyltransferase, EC 2.7.7.9
   H(+) + diphosphate(3-) + UDP-D-glucose(2-) ⇌ H(+) + UTP (3-) + alpha-D-glucose 1-phosphate(2-)  (intracellular)
   Genes: ebA6378 or MetaCyc_GJTA_3697_MONOMER

6. ATP:alpha-D-glucose-1-phosphate adenylyltransferase, EC 2.7.7.27
   H(+) + ATP + alpha-D-glucose 1-phosphate(2-) ⇌ diphosphate(3-) + ADP-D-glucose  (intracellular)
   Genes: ebA6921 or MetaCyc_GJTA_4000_MONOMER

7. GTP:alpha-D-mannose-1-phosphate guanylyltransferase, EC 2.7.7.13
   H(+) + GTP + alpha-D-mannose 1-phosphate(2-) ⇌ diphosphate(3-) + GDP-alpha-D-mannose  (intracellular)
   Genes: ebA1533 or ebA4723 or MetaCyc_GJTA_2699_MONOMER

8. GDP-D-mannose:NAD+ 6-oxidoreductase, EC 1.1.1.132
   H2O + 2 NAD(+) + GDP-alpha-D-mannose ⇌ 3 H(+) + 2 NADH(2-) + GDP-D-mannuronate  (intracellular)
   Genes: ebA4268 or MetaCyc_GJTA_18_MONOMER or MetaCyc_GJTA_2441_MONOMER

9. UDP-glucose:NAD+ 6-oxidoreductase, EC 1.1.1.22
   H2O + UDP-D-glucose(2-) + 2 NAD(+) ⇌ 3 H(+) + 2 NADH(2-) + UDP-alpha-D-glucuronate(3-)  (intracellular)
   Genes: ebA899 or MetaCyc_GJTA_18_MONOMER or MetaCyc_GJTA_492_MONOMER

10. UDP-N-acetylmuramate:NADP+ oxidoreductase, EC 1.1.1.158
   H(+) + NADH(2-) + UDP-N-acetyl-3-O-(1-carboxylatovinyl)-alpha-D-glucosamine ⇌ UDP-N-acetyl-alpha-D-muramate + NAD(+)  (intracellular)
   Genes: ebA3410

11. R06894, EC 1.1.1.-
   H2O + 2 NAD(+) + UDP-N-acetyl-alpha-D-galactosamine ⇌ 2 H(+) + H(+) + 2 NADH(2-) + UDP-N-2-acetamido-2-deoxy-alpha-D-glucuronate  (intracellular)
   Genes: ebA35 or ebA5870

12. CDP-4-dehydro-3,6-dideoxy-D-glucose:NAD+ 3-oxydoreductase, EC 1.17.1.1
   H(+) + NADH(2-) + CDP-4-dehydro-6-deoxy-D-glucose(2-) ⇌ CDP-4-dehydro-3,6-dideoxy-D-glucose(2-) + H2O + NAD(+)  (intracellular)
   Genes: ebA1776

13. CDP-4-dehydro-3,6-dideoxy-D-glucose:NADP+ 3-oxydoreductase, EC 1.17.1.1
   H(+) + CDP-4-dehydro-6-deoxy-D-glucose(2-) + NADPH ⇌ CDP-4-dehydro-3,6-dideoxy-D-glucose(2-) + H2O + NADP(+)  (intracellular)
   Genes: ebA1776

14. UDP-N-acetylmuramate:NADP+ oxidoreductase, EC 1.1.1.158
   H(+) + UDP-N-acetyl-3-O-(1-carboxylatovinyl)-alpha-D-glucosamine + NADPH ⇌ NADP(+) + UDP-N-acetyl-alpha-D-muramate  (intracellular)
   Genes: ebA3410 or MetaCyc_GJTA_1945_MONOMER

15. UDP-glucuronate 4-epimerase, EC 5.1.3.6
   UDP-alpha-D-galacturonate ⇌ UDP-alpha-D-glucuronate(3-)  (intracellular)
   Genes: ebA1639

16. GDP:D-mannose-1-phosphate guanylyltransferase, EC 2.7.7.22
   H(+) + GDP-alpha-D-mannose + phosphate ⇌ H(+) + GDP(2-) + alpha-D-mannose 1-phosphate(2-)  (intracellular)
   Genes: ebA1533 or ebA4723 or MetaCyc_GJTA_859_MONOMER or MetaCyc_GJTA_2699_MONOMER

17. D-mannose 6-phosphate 1,6-phosphomutase, EC 5.4.2.8
   alpha-D-mannose 1-phosphate(2-) ⇌ D-mannopyranose 6-phosphate(2-)  (intracellular)
   Genes: ebA996 or MetaCyc_GJTA_541_MONOMER

18. D-mannose-6-phosphate aldose-ketose-isomerase, EC 5.3.1.8
   beta-D-fructofuranose 6-phosphate(2-) ⇌ D-mannopyranose 6-phosphate(2-)  (intracellular)
   Genes: ebA1533 or ebA4723 or MetaCyc_GJTA_2699_MONOMER

19. UTP:N-acetyl-alpha-D-glucosamine-1-phosphate uridylyltransferase, EC 2.7.7.23
   H(+) + diphosphate(3-) + UDP-N-acetyl-alpha-D-glucosamine(2-) ⇌ H(+) + UTP (3-) + N-acetyl-alpha-D-glucosamine 1-phosphate(2-)  (intracellular)
   Genes: ebA2245 or MetaCyc_GJTA_1257_MONOMER

20. Acetyl-CoA:D-glucosamine-1-phosphate N-acetyltransferase, EC 2.3.1.157
   H(+) + CoA + N-acetyl-alpha-D-glucosamine 1-phosphate(2-) ⇌ acetyl-CoA(4-) + alpha-D-glucosamine 1-phosphate(1-)  (intracellular)
   Genes: ebA2245 or MetaCyc_GJTA_1257_MONOMER

21. D-Glucosamine 1-phosphate 1,6-phosphomutase, EC 5.4.2.10, 5.4.2.2
   alpha-D-glucosamine 1-phosphate(1-) ⇌ 2-ammonio-2-deoxy-D-glucopyranose 6-phosphate(1-)  (intracellular)
   Genes: ebA4825 or MetaCyc_GJTA_2771_MONOMER

22. L-glutamine:D-fructose-6-phosphate isomerase (deaminating), EC 2.6.1.16
   L-glutamine zwitterion + beta-D-fructofuranose 6-phosphate(2-) ⇌ 2-ammonio-2-deoxy-D-glucopyranose 6-phosphate(1-) + L-glutamate  (intracellular)
   Genes: ebA2244 or ebA3329 or MetaCyc_GJTA_1256_MONOMER

23. D-glucosamine-6-phosphate aminohydrolase (ketol isomerizing), EC 3.5.99.6
   H2O + 2-ammonio-2-deoxy-D-glucopyranose 6-phosphate(1-) ⇌ NH4(+) + beta-D-fructofuranose 6-phosphate(2-)  (intracellular)
   Genes: ebA3329 or ebA2244

24. alpha-D-Glucose 6-phosphate ketol-isomerase, EC 5.3.1.9
   beta-D-fructofuranose 6-phosphate(2-) ⇌ alpha-D-glucose 6-phosphate(2-)  (intracellular)
   Genes: ebA5208 or MetaCyc_GJTA_2996_MONOMER

25. ATP:alpha-D-glucose 6-phosphotransferase, EC 2.7.1.1, 2.7.1.2
   H(+) + alpha-D-glucose 6-phosphate(2-) + ADP ⇌ ATP + alpha-D-glucose  (intracellular)
   Genes: ebA584

26. Polyphosphate:D-glucose 6-phosphotransferase, EC 2.7.1.63
   an oligophosphate + alpha-D-glucose ⇌ an oligophosphate + alpha-D-glucose 6-phosphate(2-)  (intracellular)
   Genes: ebA584

27. UDP-N-acetyl-D-glucosamine 2-epimerase, EC 3.2.1.-, 3.2.1.183, 5.1.3.14
   H2O + UDP-N-acetyl-alpha-D-glucosamine(2-) ⇌ H(+) + UDP + N-acetyl-alpha-D-mannosamine  (intracellular)
   Genes: ebA4257 or ebA5890 or MetaCyc_GJTA_3404_MONOMER

28. UDP-N-acetyl-D-glucosamine 2-epimerase, EC 5.1.3.14
   UDP-N-acetyl-alpha-D-glucosamine(2-) ⇌ UDP-N-acetyl-alpha-D-mannosamine  (intracellular)
   Genes: ebA4257 or ebA5890 or MetaCyc_GJTA_3404_MONOMER or MetaCyc_GJTA_2432_MONOMER

29. UDP-N-acetyl-D-glucosamine 4-epimerase, EC 5.1.3.2, 5.1.3.7
   UDP-N-acetyl-alpha-D-glucosamine(2-) ⇌ UDP-N-acetyl-alpha-D-galactosamine  (intracellular)
   Genes: ebA5873

30. Phosphoenolpyruvate:UDP-N-acetyl-D-glucosamine 1-carboxyvinyl-transferase, EC 2.5.1.7
   UDP-N-acetyl-alpha-D-glucosamine(2-) + phosphoenolpyruvate ⇌ UDP-N-acetyl-3-O-(1-carboxylatovinyl)-alpha-D-glucosamine + phosphate  (intracellular)
   Genes: ebA1302 or MetaCyc_GJTA_717_MONOMER

31. chitobiose N-acetylglucosaminohydrolase, EC 3.2.1.52
   N,N'-diacetylchitobiose + H2O ⇌ 2 N-acetyl-D-glucosamine  (intracellular)
   Genes: ebA5547 or MetaCyc_GJTA_3201_MONOMER

Subsystem: Amino sugar and nucleotide sugar metabolism